Valine, leucine and isoleucine biosynthesis in Streptococcus sp. 'group B'
Subsystem of 1319.3 (emmamglass/PATHGENN), a genome-scale metabolic model of Streptococcus sp. 'group B'. It holds 3 reactions and 4 genes.
The model file names no subsystems; reactions are grouped by the subsystem or pathway that their identifiers have in BiGG, VMH, KEGG or MetaCyc, so a group may be only a fragment of its pathway.
The model names genes by KEGG entries, such as lrn:CMV25_06685. These are probably homologs, not this organism's own genes.

- L-Valine + Pyruvate ⇌ 3-Methyl-2-oxobutanoate + L-Alanine in the cytosol. Valine--Pyruvate Aminotransferase (EC 2.6.1.66), encoded by lrn:CMV25_06685 or mos:AXE82_09170 or sag:SAG1676.
- Pyruvate + H+ + 2-Oxobutyrate ⇌ CO2 + 2-Aceto-2-hydroxybutanoate in the cytosol. Acetolactate Synthase (EC 2.2.1.6), encoded by sagt:GBSCOH1_1098.
- 2 Pyruvate + H+ → CO2 + (2S)-2-hydroxy-2-methyl-3-oxobutanoate in the cytosol. (S)-2-acetolactate pyruvate-lyase (carboxylating) (EC 2.2.1.6, 4.1.3.18), encoded by sagt:GBSCOH1_1098.